Pathway: Nucleotide excision repair - Halanaeroarchaeum sulfurireducens M27-SA2
KEGG pathway hsf03420
Organism: Halanaeroarchaeum sulfurireducens M27-SA2 (Prokaryotes > Archaea > Methanobacteriota > Halanaeroarchaeum)
Genes are placed on KEGG's reference pathway by orthology. The organism may not use every step.
Class: Genetic Information Processing > Replication and repair

Genes:
uvrA (HLASA_0372): excinuclease ABC subunit [K03701]
HLASA_2191: excinuclease ABC subunit
HLASA_2190: excinuclease ABC subunit
